Lactobacillus jensenii SJ-7A-US (Tjmoutinho/Lactobacillus), a genome-scale metabolic model of Lactobacillus jensenii: subsystems with one or two reactions
The model file names no subsystems; reactions are grouped by the subsystem or pathway that their identifiers have in BiGG, VMH, KEGG or MetaCyc, so a group may be only a fragment of its pathway.

Methane metabolism
- ATP + D-fructose-6-phosphate <=> ADP + H+ + D-fructose-1,6-bisphosphate in the cytosol. ATP:D-fructose-6-phosphate 1-phosphotransferase (EC 2.7.1.11), encoded by 575607_._3_._peg_._560 or (575607_._3_._peg_._1277 or 575607_._3_._peg_._1278).
- D-fructose-1,6-bisphosphate <=> Glycerone-phosphate + Glyceraldehyde3-phosphate in the cytosol. D-fructose-1,6-bisphosphate D-glyceraldehyde-3-phosphate-lyase (glycerone-phosphate-forming) (EC 4.1.2.13), encoded by 575607_._3_._peg_._1615.

(aminomethyl)phosphonate degradation
- H2O + PPi => 2 Phosphate + H+ in the cytosol. diphosphate phosphohydrolase (EC 3.6.1.1), encoded by 575607_._3_._peg_._756.

Vitamin B6 metabolism
- H2O + NAD + D-Erythrose4-phosphate => NADH + 2 H+ + 4-Phosphoerythronate in the cytosol. D-erythrose 4-phosphate:NAD+ oxidoreductase (EC 1.2.1.72), encoded by 575607_._3_._peg_._316.
- L-Glutamine + Glyceraldehyde3-phosphate + D-Ribulose5-phosphate => 3 H2O + Phosphate + Pyridoxal phosphate + L-Glutamate + H+ in the cytosol. Pyridoxal 5-phosphate synthase, no gene assigned.

beta-Alanine metabolism
- H2O + N-Acetyl-beta-alanine <=> Acetate + beta-Alanine in the cytosol. N-Acetyl-beta-alanine amidohydrolase (EC 3.5.1.21), encoded by 575607_._3_._peg_._1134.

Phosphonate and phosphinate metabolism
- CTP + Ciliatine <=> PPi + H+ + CMPciliatine in the cytosol. CTP:ethanolamine-phosphate cytidylyltransferase (EC 2.7.7.14), encoded by 575607_._3_._peg_._1578.

Taurine and hypotaurine metabolism
- ATP + Acetate <=> ADP + Acetylphosphate in the cytosol. ATP:acetate phosphotransferase (EC 2.7.2.1, 2.7.2.15), encoded by 575607_._3_._peg_._272.
- Phosphate + Acetyl-CoA <=> CoA + Acetylphosphate in the cytosol. acetyl-CoA:phosphate acetyltransferase (EC 2.3.1.8), encoded by 575607_._3_._peg_._307.

pyruvate fermentation to opines
- H2O + NAD + beta-Alanopine <=> NADH + Pyruvate + H+ + beta-Alanine in the cytosol. N-(D-1-carboxyethyl)-beta-alanine:NAD+ oxidoreductase (beta-alanine-forming) (EC 1.5.1.26), encoded by 575607_._3_._peg_._23.

Phenylalanine metabolism
- NAD + CoA + Acetaldehyde <=> NADH + Acetyl-CoA + H+ in the cytosol. acetaldehyde:NAD+ oxidoreductase (CoA-acetylating) (EC 1.2.1.10), encoded by 575607_._3_._peg_._1581.
- NAD + 4 H+ + (3S)-3-Hydroxyadipyl-CoA <=> NADH + 3-Oxoadipyl-CoA in the cytosol. (S)-3-hydroxyacyl-CoA:NAD+ oxidoreductase (EC 1.1.1.157, 1.1.1.35), encoded by 575607_._3_._peg_._1382 or 575607_._3_._peg_._1382.

poly(ribitol phosphate) wall teichoic acid biosynthesis I (B. subtilis)
- UDP-N-acetyl-D-mannosamine + Undecaprenyl diphospho N-acetyl-glucosamine <=> UDP + N-Acetyl-beta-D-mannosaminyl-1,4-N-acetyl-D- glucosaminyldiphosphoundecaprenol in the cytosol. UDP-N-acetyl-D-mannosamine:N-acetyl-beta-D-glucosaminyldiphosphoundecaprenol beta-1,4-N-acetylmannosaminyltransferase (EC 2.4.1.187), encoded by 575607_._3_._peg_._1470.

Steroid biosynthesis
- S-Adenosyl-L-methionine + Cycloartenol <=> S-Adenosyl-homocysteine + H+ + 24-Methylenecycloartanol in the cytosol. rxn07312 (EC 2.1.1.41), encoded by 575607_._3_._peg_._24.
- S-Adenosyl-L-methionine + Zymosterol <=> S-Adenosyl-homocysteine + H+ + Fecosterol in the cytosol. S-Adenosyl-L-methionine:zymosterol C-methyltransferase (EC 2.1.1.41), encoded by 575607_._3_._peg_._24.

Sphingolipid metabolism
- H2O + Sphingomyelin <=> H+ + Ceramide + Phosphocholine in the cytosol. Sphingomyelin cholinephosphohydrolase (EC 3.1.4.12), encoded by 575607_._3_._peg_._564.

fructan biosynthesis
- 2 Sucrose <=> D-Glucose + 1F-beta-D-Fructosylsucrose in the cytosol. sucrose:sucrose 1'-beta-D-fructosyltransferase (EC 2.4.1.99), encoded by 575607_._3_._peg_._1464.

glycerol degradation I
- Glycerol [cytosol] <=> Glycerol [extracellular]. glycerol transport in/out via diffusion reversible, encoded by 575607_._3_._peg_._1335 or 575607_._3_._peg_._810.

citrate lyase activation
- ATP + Dephospho-CoA <=> Adenine + 2'-(5''-triphosphoribosyl)-3'-dephospho-CoA in the cytosol. ATP:3'-dephospho-CoA 5-triphosphoribosyltransferase (EC 2.4.2.52, 2.7.8.25), encoded by 575607_._3_._peg_._667.

Citrate cycle (TCA cycle)
- NAD + L-Malate <=> NADH + Oxaloacetate + H+ in the cytosol. (S)-malate:NAD+ oxidoreductase (EC 1.1.1.299, 1.1.1.37), encoded by 575607_._3_._peg_._8 or 575607_._3_._peg_._8.
- L-Malate <=> H2O + Fumarate in the cytosol. (S)-malate hydro-lyase (fumarate-forming) (EC 4.2.1.2), encoded by 575607_._3_._peg_._14.

Clavulanic acid biosynthesis
- L-Arginine + Glyceraldehyde3-phosphate <=> Phosphate + H+ + L-N2-(2-Carboxyethyl)arginine in the cytosol. rxn03762 (EC 2.5.1.66), encoded by 575607_._3_._peg_._897.

acetyl-CoA fermentation to butanoate II
- NADP + 3-Hydroxybutanoyl-CoA <=> NADPH + 2 H+ + Acetoacetyl-CoA in the cytosol. (S)-3-Hydroxybutanoyl-CoA:NADP+ oxidoreductase (EC 1.1.1.157, 1.1.1.36), encoded by 575607_._3_._peg_._1382.

Histidine metabolism
- H2O + Anserine <=> beta-Alanine + 1-Methylhistidine in the cytosol. beta-Alanyl-N(pai)-methyl-L-histidine hydrolase (EC 3.4.13.20, 3.4.13.5), encoded by 575607_._3_._peg_._1404.
- L-Glutamate + 5-Formiminotetrahydrofolate <=> Tetrahydrofolate + N-Formimino-L-glutamate in the cytosol. 5-Formiminotetrahydrofolate:L-glutamate N-formiminotransferase (EC 2.1.2.5), encoded by 575607_._3_._peg_._118.

Synthesis and degradation of ketone bodies
- H2O + Acetyl-CoA + Acetoacetyl-CoA => CoA + H+ + HMG-CoA in the cytosol. acetyl-CoA:acetoacetyl-CoA C-acetyltransferase (thioester-hydrolysing, carboxymethyl-forming) (EC 2.3.3.10, 4.1.3.5), encoded by 575607_._3_._peg_._380.

Phenylalanine, tyrosine and tryptophan biosynthesis
- NADP + Shikimate <=> NADPH + H+ + 3-Dehydroshikimate in the cytosol. Shikimate:NADP+ 3-oxidoreductase (EC 1.1.1.25, 1.1.1.282), encoded by 575607_._3_._peg_._1153.
- 5-Dehydroquinate => H2O + 3-Dehydroshikimate in the cytosol. 3-Dehydroquinate hydro-lyase (EC 4.2.1.10), encoded by 575607_._3_._peg_._1155.

Ether lipid metabolism
- CMP + 2 H+ + Plasmenylethanolamine <=> CDPethanolamine + 1-Alkenyl-2-acylglycerol in the cytosol. rxn07261 (EC 2.7.8.1), encoded by 575607_._3_._peg_._628.
- CDPethanolamine + 1-Alkyl-2-acylglycerol <=> CMP + 2 H+ + 1-Alkyl-2-acylglycerophosphoethanolamine in the cytosol. CDPethanolamine:1-alkyl-2-acylglycerol ethanolaminephosphotransferase (EC 2.7.8.1), encoded by 575607_._3_._peg_._628.

Lysine degradation
- 2-Oxo-6-aminocaproate => H2O + H+ + delta1-Piperideine-2-carboxylate in the cytosol. 6-Amino-2-oxohexanoate cyclation, no gene assigned.

Butanoate metabolism
- ACTN <=> (S)-Acetoin in the cytosol. (R)-Acetoin racemase (EC 5.1.2.4), encoded by 575607_._3_._peg_._113.

Streptomycin biosynthesis
- ATP + Streptomycin <=> ADP + Streptomycin 6-phosphate in the cytosol. ATP:streptomycin 6-phosphotransferase (EC 2.7.1.72), encoded by 575607_._3_._peg_._1277 or 575607_._3_._peg_._1278.

rubber biosynthesis
- Isopentenyldiphosphate + Farnesyldiphosphate => PPi + H+ + trans,trans,cis-Geranylgeranyl diphosphate in the cytosol. Farnesyl diphosphate:Isopentenyl diphosphate farnesyl cistransferase (EC 2.5.1.-), encoded by 575607_._3_._peg_._71.

Nitrogen metabolism
- H2O + NADP + Nitrite <=> NADPH + H+ + Nitrate in the cytosol. nitrite:NADP+ oxidoreductase (EC 1.7.1.2, 1.7.1.3), encoded by 575607_._3_._peg_._1348.

sophoraflavanone G biosynthesis
- DMAPP + Leachianone G <=> PPi + H+ + Sophoraflavanone G in the cytosol. dimethylallyl-diphosphate:leachianone-G 2''-dimethylallyltransferase (EC 2.5.1.71), encoded by 575607_._3_._peg_._1551.

Naphthalene degradation
- NAD + (2-Naphthyl)methanol <=> NADH + H+ + 2-Naphthaldehyde in the cytosol. (2-naphthyl)methanol:NAD+ oxidoreductase (EC 1.1.1.1), encoded by 575607_._3_._peg_._1581 or 575607_._3_._peg_._529.
- NAD + 1-Naphthalenemethanol <=> NADH + H+ + 1-Naphthaldehyde in the cytosol. 1-hydroxymethylnaphthalene:NAD+ oxidoreductase (EC 1.1.1.1), encoded by 575607_._3_._peg_._1581 or 575607_._3_._peg_._529.

glycerol degradation V
- Phosphoenolpyruvate + Glycerone <=> Pyruvate + Glycerone-phosphate in the cytosol. Phosphoenolpyruvate:glycerone phosphotransferase (EC 2.7.1.121), encoded by 575607_._3_._peg_._811 or 575607_._3_._peg_._811 or 575607_._3_._peg_._812 or 575607_._3_._peg_._813.

heterolactic fermentation
- NAD + 6-Phospho-D-gluconate <=> NADH + CO2 + D-Ribulose5-phosphate in the cytosol. rxn11040 (EC 1.1.1.343, 1.1.1.44), encoded by 575607_._3_._peg_._1291.

ATP biosynthesis
- ADP [cytosol] + Phosphate [cytosol] + 4 H+ [extracellular] <=> H2O [cytosol] + ATP [cytosol] + 3 H+ [cytosol]. F(1)-ATPase (EC 3.6.3.14, 7.1.2.2), encoded by 575607_._3_._peg_._659 and 575607_._3_._peg_._660 and 575607_._3_._peg_._661 and 575607_._3_._peg_._662.

D-Alanine metabolism
- L-Alanine <=> D-Alanine in the cytosol. alanine racemase (EC 5.1.1.1), encoded by 575607_._3_._peg_._925 or 575607_._3_._peg_._1189.
- ATP + 2 D-Alanine => ADP + Phosphate + H+ + Ala-Ala in the cytosol. D-AlanineD-Alanine ligase (ADP-forming) (EC 6.3.2.4), no gene assigned.

Glyoxylate and dicarboxylate metabolism
- O2 + Glycolate => H2O2 + Glyoxalate in the cytosol. Glycolate:oxygen 2-oxidoreductase (EC 1.1.3.15), encoded by 575607_._3_._peg_._885.
- H+ + Hydroxypyruvate <=> CO2 + Glycolaldehyde in the cytosol. hydroxypyruvate carboxy-lyase (glycolaldehyde-forming) (EC 4.1.1.40), encoded by 575607_._3_._peg_._610.

Lipopolysaccharide biosynthesis
- CTP + KDO => PPi + H+ + CMP-KDO in the cytosol. CTP:3-deoxy-D-manno-octulosonate cytidylyltransferase (EC 2.7.7.38), encoded by 575607_._3_._peg_._70.

superpathway of methylglyoxal degradation
- D-Lactate + Ubiquinone-8 => Pyruvate + Ubiquinol-8 in the cytosol. D-lactate dehydrogenase (EC 1.1.-.-, 1.1.2.4, 1.1.5.-), encoded by 575607_._3_._peg_._1336 or 575607_._3_._peg_._321.

aerobic respiration I (cytochrome c)
- NADH + H+ + Ubiquinone-8 => NAD + Ubiquinol-8 in the cytosol. dihydronicotinamide adenine dinucleotide-coenzyme Q reductase (EC 1.6.5.2, 1.6.5.3, 1.6.5.9), encoded by 575607_._3_._peg_._1380 or 575607_._3_._peg_._456.

dibenzothiophene desulfurization
- H2O + 2'-Hydroxybiphenyl-2-sulfinate <=> Sulfite + 2-Biphenylol in the cytosol. 2'-hydroxybiphenyl-2-sulfinate sulfohydrolase (EC 3.13.1.3), encoded by 575607_._3_._peg_._1356.

Geraniol degradation
- NAD + 3-Hydroxy-5-methylhex-4-enoyl-CoA <=> NADH + H+ + 5-Methyl-3-oxo-4-hexenoyl-CoA in the cytosol. 3-hydroxy-5-methylhex-4-enoyl-CoA:NAD+ oxidoreductase (EC 1.1.1.35), encoded by 575607_._3_._peg_._1382.

Toluene degradation
- NAD + (Hydroxymethylphenyl)succinyl-CoA <=> NADH + H+ + Benzoylsuccinyl-CoA in the cytosol. (3S)-3-Hydroxyacyl-CoA:NAD+ oxidoreductase (EC 1.1.1.35), encoded by 575607_._3_._peg_._1382.

Carotenoid biosynthesis
- Violaxanthin <=> Neoxanthin in the cytosol. violaxanthin-neoxanthin isomerase (epoxide-opening) (EC 5.3.99.9), encoded by 575607_._3_._peg_._1000 or 575607_._3_._peg_._852.
- 9'-cis-Neoxanthin <=> 9-cis-Violaxanthin in the cytosol. violaxanthin-neoxanthin isomerase (epoxide-opening) (EC 5.3.99.9), encoded by 575607_._3_._peg_._1000 or 575607_._3_._peg_._852.

Cyanoamino acid metabolism
- (Z)-Phenylacetaldehyde oxime <=> H2O + Benzyl cyanide in the cytosol. (Z)-phenylacetaldehyde-oxime hydro-lyase (EC 4.99.1.7), encoded by 575607_._3_._peg_._925.

Metabolism of xenobiotics by cytochrome P450
- NADH + H+ + Chloral hydrate <=> H2O + NAD + Trichloroethanol in the cytosol. Trichloroethanol:NAD+ oxidoreductase (EC 1.1.1.1), encoded by 575607_._3_._peg_._1581 or 575607_._3_._peg_._529.

Glycerolipid metabolism
- ATP + Glycerol <=> ADP + H+ + Glycerol-3-phosphate in the cytosol. ATP:glycerol 3-phosphotransferase (EC 2.7.1.30), encoded by 575607_._3_._peg_._1353.
- NAD + Glycerol <=> NADH + H+ + D-Glyceraldehyde in the cytosol. Glycerol:NAD+ oxidoreductase (EC 1.1.1.-, 1.1.1.1, 1.1.1.21), encoded by 575607_._3_._peg_._1581 or 575607_._3_._peg_._529.

Ascorbate and aldarate metabolism
- Phosphate + H+ + GDP-L-galactose <=> GDP + L-Galactose 1-phosphate in the cytosol. rxn07493 (EC 2.7.7.-, 2.7.7.69), encoded by 575607_._3_._peg_._737.

Glycosphingolipid biosynthesis - ganglio series
- CMP-N-acetylneuraminate + GM3 <=> CMP + H+ + GD3 in the cytosol. CMP-N-acetylneuraminate:alpha-N-acetylneuraminyl-2,3-beta-D-galactoside alpha-2,8-N-acetylneuraminyltransferase (EC 2.4.99.8), encoded by 575607_._3_._peg_._125.

vicianin bioactivation
- Mandelonitrile + Vicianose <=> H2O + (R)-Vicianin in the cytosol. rxn02604 (EC 3.2.1.119), encoded by 575607_._3_._peg_._1144.

Drug metabolism - other enzymes
- H2O + H+ + 5'-Deoxy-5-fluorocytidine <=> NH3 + Doxifluridine in the cytosol. 5'-deoxy-5-fluorocytidine aminohydrolase (EC 3.5.4.5), encoded by 575607_._3_._peg_._128.

C5-Branched dibasic acid metabolism
- CO2 + 2-Oxobutyrate <=> H+ + Methyloxaloacetate in the cytosol. methyloxaloacetate carboxy-lyase (2-oxobutanoate-forming) (EC 4.1.1.3), encoded by 575607_._3_._peg_._507.

Tyrosine metabolism
- O2 + 2 p-hydroxyphenylpyruvate <=> 2 CO2 + 2 4-Hydroxyphenylacetate in the cytosol. 4-Hydroxyphenylpyruvate:oxygen oxidoreductase (decarboxylating) (EC 1.2.3.13), encoded by 575607_._3_._peg_._1292.
- NAD + 3,4-Dihydroxyphenylethyleneglycol <=> NADH + H+ + 3,4-Dihydroxymandelaldehyde in the cytosol. 3,4-Dihydroxyphenylethyleneglycol:NAD+ oxidoreductase (EC 1.1.1.1), encoded by 575607_._3_._peg_._1581 or 575607_._3_._peg_._529.

sedoheptulose bisphosphate bypass
- ATP + Sedoheptulose7-phosphate <=> ADP + H+ + Sedoheptulose 1,7-bisphosphate in the cytosol. ATP:Sedoheptulose 7-phosphate 1-phosphotransferase (EC 2.7.1.11), encoded by 575607_._3_._peg_._560 or (575607_._3_._peg_._1277 or 575607_._3_._peg_._1278).

pentose phosphate pathway (oxidative branch) I
- NADP + D-glucose-6-phosphate <=> NADPH + H+ + 6-phospho-D-glucono-1-5-lactone in the cytosol. D-glucose-6-phosphate:NADP+ 1-oxidoreductase (EC 1.1.1.363, 1.1.1.49), encoded by 575607_._3_._peg_._1421.

Folate biosynthesis
- ATP + L-Glutamate + Dihydropteroate => ADP + Phosphate + H+ + Dihydrofolate in the cytosol. 7,8-dihydropteroate:L-glutamate ligase (ADP-forming) (EC 6.3.2.12, 6.3.2.17), encoded by 575607_._3_._peg_._640 and 575607_._3_._peg_._640.
- ATP + L-Glutamate + Tetrahydrofolate => ADP + Phosphate + H+ + THF-L-glutamate in the cytosol. Tetrahydrofolate:L-glutamate gamma-ligase (ADP-forming) (EC 6.3.2.17), encoded by 575607_._3_._peg_._640 and 575607_._3_._peg_._640.

superpathway of pentose and pentitol degradation
- D-Arabinonate <=> H2O + 2-Dehydro-3-deoxy-D-xylonate in the cytosol. D-Arabinonate hydro-lyase (EC 4.2.1.5), encoded by 575607_._3_._peg_._858.

Fatty acid biosynthesis
- CoA + CO2 + Acetoacetyl-ACP => Acetyl-CoA + Malonyl-acyl-carrierprotein- in the cytosol. FabH (EC 2.3.1.180), no gene assigned.
- ocdca + ACP => H2O + Octadecanoyl-ACP in the cytosol. fatty-acyl-ACP hydrolase (EC 3.1.2.14), no gene assigned.

enterobacterial common antigen biosynthesis
- UDP-N-acetylglucosamine + Undecaprenylphosphate => UMP + Undecaprenyl diphospho N-acetyl-glucosamine in the cytosol. UDP-N-acetyl-D-glucosamine:undecaprenyl-phosphate N-acetyl-D-glucosamine phosphotransferase (EC 2.7.8.33), no gene assigned.

L-leucine degradation I
- NAD + CoA + 4MOP => NADH + CO2 + Isovaleryl-CoA in the cytosol. 4-methyl-2-oxopentanoate:NAD+ oxidoreductase (CoA-mehtylpropanoylating) (EC 1.2.1.25), no gene assigned.

superpathway of chorismate metabolism
- 1-4-Dihydroxy-2-naphthoate + Farnesylfarnesylgeraniol => CO2 + PPi + 2-Demethylmenaquinol 8 in the cytosol. 1,4-dihydroxy-2-naphthoate octaprenyltransferase (EC 2.5.1.74), no gene assigned.
- S-Adenosyl-L-methionine + 2-Demethylmenaquinol 8 => S-Adenosyl-homocysteine + H+ + Menaquinol 8 in the cytosol. S-adenosylmethione:2-demthylmenaquinole methyltransferase (menaquinone 8) (EC 2.1.1.163), no gene assigned.

L-isoleucine degradation I
- NAD + CoA + 3MOP => NADH + CO2 + 2-Methylbutyryl-CoA in the cytosol. (S)-3-methyl-2-oxopentanoate:NAD+ 2-oxidoreductase (CoA-methylbutanoylating) (EC 1.2.1.-, 1.2.1.25), no gene assigned.